One subsystem of KBase model GCF_001682385.1, a genome-scale metabolic model of Azoarcus olearius: 4 reactions and 4 genes.
The model file names no subsystems; reactions are grouped by the subsystem or pathway that their identifiers have in BiGG, VMH, KEGG or MetaCyc, so a group may be only a fragment of its pathway.

reaction | equation | compartment | EC | gene rule | PMID
AMP,sulfite:thioredoxin-disulfide oxidoreductase(adenosine-5'-phosphosulfate-forming) | APS + trdrd → AMP + H+ + Sulfite + trdox | cytosol | 1.8.4.10 | dqs_RS02175 | -
hydrogen-sulfide:NADP+ oxidoreductase | 3 H2O + 3 NADP + H2S ⇌ 3 NADPH + 3 H+ + Sulfite | cytosol | 1.8.1.2, 1.8.2.2 | dqs_RS02185 | -
adenosine 3',5'-bisphosphate,sulfite:oxidized-thioredoxin oxidoreductase (3'-phosphoadenosine-5'-phosphosulfate -forming) | 3-phosphoadenylylsulfate + trdrd → Adenosine 3-5-bisphosphate + H+ + Sulfite + trdox | cytosol | 1.8.4.8 | dqs_RS02175 | -
FMNH2-dependent monooxygenase (methanesulfonate) | O2 + FMNH2 + methanesulfonate → H2O + FMN + Formaldehyde + H+ + Sulfite | cytosol | 1.14.14.34 | dqs_RS12400 and dqs_RS12460 | -

Genes: dqs_RS02175, dqs_RS12400, dqs_RS12460, dqs_RS02185

Subsystem: Sulfur metabolism